One subsystem of Generated by homology with MetaCyc database (JunGeng/Microbiota-D3), a genome-scale metabolic model of Streptococcus sp. oral taxon 071 str. 73H25AP: 3 reactions and 3 genes.

1. acetate kinase, EC 2.7.2.1
   acetate + ATP <=> acetyl phosphate + ADP  (system)
   Genes: WP_000167784.1
   Rhea 11355; KEGG R00315

2. phosphate acetyltransferase;phosphotransacetylase, EC 2.3.1.8
   acetyl-CoA + phosphate <=> acetyl phosphate + CoA  (system)
   Genes: WP_000451561.1
   Rhea 19524; KEGG R00230

3. pyruvate formate-lyase;pyruvate formate lyase, EC 2.3.1.54
   acetyl-CoA + formate <=> CoA + pyruvate  (system)
   Genes: WP_000260612.1
   Rhea 11847; KEGG R00212

Subsystem: pyruvate fermentation to acetate IV